Photosynthesis in Streptomyces coelicolor A3(2)
Subsystem of scoGEM, a genome-scale metabolic model of Streptomyces coelicolor A3(2). It holds 1 reaction and 1 gene.
The model file names no subsystems; reactions are grouped by the subsystem or pathway that their identifiers have in BiGG, VMH, KEGG or MetaCyc, so a group may be only a fragment of its pathway.

reaction | equation | compartment | EC | gene rule | PMID
putative ferredoxin/ferredoxin-NADP reductase | 2 Oxidized ferredoxin + NADPH ⇌ 2 Reduced ferredoxin + H+ + NADP+ | cytoplasm | 1.18.1.2 | SCF15.02 | -